workspaceTestingODEs (franciscozorrilla/Chalmers-iGEM2018): genome-scale metabolic model of an organism or community that the file does not name
File workspaceTestingODEs.mat in the GitHub repository franciscozorrilla/Chalmers-iGEM2018.

The model has 434 reactions, 410 metabolites and 0 genes. Metabolites by compartment: c_ere 380, e 30.

Subsystems (reactions, genes):
- Transport Reaction: 28, 0
- Purine and Pyrimidine Biosynthesis: 28, 0
- Pyrimidine metabolism: 18, 0
- Starch and sucrose metabolism: 15, 0
- Tyrosine, Tryptophan, and Phenylalanine Metabolism: 14, 0
- Amino Acid Metabolism: 13, 0
- Glycine, serine and threonine metabolism: 13, 0
- Glycolysis / Gluconeogenesis: 13, 0
- Purine metabolism: 13, 0
- Aminoacyl-tRNA biosynthesis: 12, 0
- Cysteine and methionine metabolism: 12, 0
- Exchange reaction: 12, 0
- Galactose metabolism: 12, 0
- Glycerophospholipid metabolism: 12, 0
- Peptidoglycan biosynthesis: 11, 0
- Citrate cycle (TCA cycle): 10, 0
- Histidine metabolism: 10, 0
- Metabolic pathways: 10, 0
- Arginine and proline metabolism: 9, 0
- Alanine, aspartate and glutamate metabolism: 8, 0
- Biomass synthesis: 8, 0
- Cell Envelope Biosynthesis: 8, 0
- Valine, Leucine, and Isoleucine Metabolism: 8, 0
- Pyruvate Metabolism: 7, 0
- Riboflavin Metabolism: 7, 0
- Butanoate metabolism: 6, 0
- Lysine biosynthesis: 6, 0
- Carbohydrate Metabolism: 5, 0
- Cofactor and Prosthetic Group Biosynthesis: 5, 0
- Phenylalanine, tyrosine and tryptophan biosynthesis: 5, 0
- Valine, leucine and isoleucine biosynthesis: 5, 0
- Fatty acid biosynthesis, elongation: 5, 0
- Amino sugar and nucleotide sugar metabolism: 4, 0
- Citric Acid Cycle: 4, 0
- Fructose and Mannose Metabolism: 4, 0
- Nitrogen Metabolism: 4, 0
- Pentose phosphate pathway: 4, 0
- Glycerolipid Metabolism: 3, 0
- N-acetylglucosaminyldiphosphoundecaprenol: 3, 0
- Nicotinate and nicotinamide metabolism: 3, 0
- Pentose and glucuronate interconversions: 3, 0
- Pentose Phosphate Pathway: 3, 0
- Thiamine Metabolism: 3, 0
- Pantothenate and CoA biosynthesis: 3, 0
- Pyruvate metabolism: 3, 0
- Alanine and Aspartate Metabolism: 2, 0
- Aminosugar Metabolism: 2, 0
- Metabolic Pathways: 2, 0
- Methane metabolism: 2, 0
- Histidine Metabolism: 2, 0
- Nucleotide Metabolism: 2, 0
- Peptidoglycan Metabolism: 2, 0
- Starch and Sucrose Metabolism: 2, 0
- Glycerolipid metabolism: 2, 0
- Alternate Carbon Metabolism: 1, 0
- Arginine and Proline Metabolism: 1, 0
- beta-Alanine metabolism: 1, 0
- Central Metabolism: 1, 0
- Fatty Acid  Biosynthesis: 1, 0
- Fatty Acid Degradation: 1, 0
- Fructose and mannose metabolism: 1, 0
- Glyoxylate Metabolism: 1, 0
- Lipid & Cell Wall Metabolism: 1, 0
- maltose O-acetyltransferase: 1, 0
- N-acetylmuramoyl-L-alanine amidas: 1, 0
- NADH:flavin oxidoreductase: 1, 0
- Other Amino Acid Metabolism: 1, 0
- Oxidative phosphorylation: 1, 0
- Sulfur metabolism: 1, 0
- Threonine and Lysine Metabolism: 1, 0
- Urea Cycle: 1, 0
- Valine, leucine and isoleucine degradation: 1, 0
- Vitamins & Cofactor Biosynthesis: 1, 0
- pseudouridine synthetase activity: 1, 0
- Glyoxylate and dicarboxylate metabolism: 1, 0
- Phenylalanine metabolism: 1, 0
- Glutathione metabolism: 1, 0
- Reactions with no subsystem: 1, 0

Biomass reaction Biomass(Protein): 0.492 L-Alanine + 0.268 L-Arginine + 0.433 L-Asparagine + 0.446 L-Aspartate + 39.94 ATP + 0.048 L-Cysteine + 0.318 L-Glutamine + 0.497 L-Glutamate + 0.462 Glycine + 0.178 L-Histidine + 0.658 L-Isoleucine + 0.699 L-Leucine + 0.576 L-Lysine + 0.202 L-Methionine + 0.343 L-Phenylalanine + 0.246 L-Proline + 0.469 L-Serine + 0.443 L-Threonine + 0.057 L-Tryptophan + 0.298 L-Tyrosine + 0.514 L-Valine => 39.94 ADP + 39.94 Phosphate + Protein

Biomass reaction Biomass(pool): 0.1161 L-Alanine + 0.0288 L-Arginine + 0.5959 L-Aspartate + 0.0008 ATP + 0.0086 L-Glutamine + 0.5256 L-Glutamate + 0.0398 Glycine + 0.0169 L-Histidine + 0.0481 L-Isoleucine + 0.0222 L-Leucine + 0.0405 L-Lysine + 0.0222 L-Methionine + 0.0043 L-Phenylalanine + 0.9947 Phosphate + 0.1293 L-Proline + 0.0756 L-Serine + 0.0156 L-Threonine + 0.0017 L-Tryptophan + 0.0162 L-Valine => Pool